EMBL GEMs Kytococcus sedentarius DSM 20547: Exchange and demand reactions
Organism: Kytococcus sedentarius DSM 20547
138 reactions.

Boundary reactions, extracellular space, both ways: D-Glucose; H2O; Meso-2,6-Diaminoheptanedioate; 2-Dehydro-D-gluconate; H+; 2-Oxobutanoate; L-Leucine; L-alanine-D-glutamate-meso-2,6-diaminoheptanedioate; 4-Aminobenzoate; L-Alanine; Chloride; L-alanine-D-glutamate-meso-2,6-diaminoheptanedioate-D-alanine; L Arabinitol; 4-Aminobutanoate; Acetoacetate; Acetaldehyde; Acetate; Choline; Phosphate; Acetyl-cystine-bimane; Adenosine; Ammonium; L-Malate; L-Asparagine; D-Alanine; Glycine; L-Serine; L-Threonine; L-Arginine; AMP; Cys-Gly; Maltose; N-Acetyl-D-glucosamine(anhydrous)N-Acetylmuramic acid; Fe3+; L-Lysine; Ornithine; L-Aspartate; Arsenite; Arsenate; Potassium; L-Proline; Methanol; Bimane; Butyrate (n-C4:0); Benzaldehyde; Benzoate; Calcium; Citrate; Magnesium; Mn2+; Co2+; Zinc; Succinate; Formate; Oxalate; CMP; CO2; Coenzyme A; L-Carnitine; Cytosine; Cu2+; Cu+; O2; L-Glutamate; DAMP; DCMP; Deoxycytidine; DGMP; D-Serine; DTMP; Ethanol; H2; Fe2+; Enterochelin; Folate; D-Fructose; Sn-Glycero-3-phosphoethanolamine; Reduced glutathione; D Gluconate; D-Glucarate; D-Glucuronate; Glycine betaine; Glycerol; GMP; Oxidized glutathione; Hydrogen peroxide; Guanine; Hydrogen sulfide; 3-hydroxycinnamic acid; Protoheme; L-Histidine; 4-Hydroxyphenylacetate; 3-(3-hydroxy-phenyl)propionate; Hypoxanthine; Hexanoate (n-C6:0); Taurine; L-Isoleucine; IMP; Myo-Inositol; L-Lactate; Maltoheptaose; L-Methionine; Molybdate; NMN; Nitrite; UMP; Nitrate; Nitric oxide; Phthiocerol dimycocerosate A (Mtb); (R)-Pantothenate; Propionate (n-C3:0); L-Prolinylglycine; Putrescine; Pyridoxine; Pyruvate; Sulfate; Urate; L-Tyrosine; L-Valine; Spermidine; D-Ribose; Salmochelin-S4-Fe-III; Salmochelin-S4; Shikimate; Sulfur; L-tartrate; Thymine; Trimethylamine; Trimethylamine N-oxide; Toluene; Trehalose; Uracil; Xanthosine 5'-phosphate; Xanthosine.

Boundary reactions, cytosol, leaves the system: 4-Hydroxy-benzyl alcohol; 5'-deoxyribose; Bis-molybdopterin guanine dinucleotide; Lipoate (protein bound).